Phospholipid Biosynthesis CL(10:0/16:0/18:1(11Z)/26:0) (PW756827)

Organism: Escherichia coli
Category: Metabolic

Summary:
Phospholipids are membrane components in E. coli. The major phospholipids of E. coli are phosphatidylethanolamine, phosphatidylglycerol and cardiolipin. All phospholipids contain sn-glycerol-3-phosphate esterified with fatty acids at the sn-1 and sn-2 positions. The reaction starts from a glycerone phosphate (dihydroxyacetone phosphate) produced in glycolysis. The glycerone phosphate is transformed to a sn-glycerol 3-phosphate (glycerol 3 phosphate) by NADPH driven glycerol-3-phosphate dehydrogenase. Sn-glycerol 3-phosphate is transformed to a 1-acyl-sn-glycerol 3-phosphate(1-oleyl-2-lyso-phosphatidate , 1-palmitoylglycerol 3-phosphate , 1-stearoyl-sn-glycerol 3-phosphate). This can be achieve by a sn-glycerol-3-phosphate 1-0-acyltransferase that interacts either with a long-chain acyl-CoA or with an acyl-[acp]. The 1-acyl-sn-glycerol 3-phosphate is transformed into a 1,2-diacyl-sn-glycerol 3-phosphate through a 1-acylglycerol-3-phosphate O-acyltransferase. This compound is then converted into a CPD-diacylglycerol through a CTP (phosphatidate cytididyltransferase. CPD-diacylglycerol can be transformed either to a L-1-phosphatidylserine or a L-1-phosphatidylglycerol-phosphate through a phosphatidylserine synthase or a phosphatidylglycerophosphate synthase respectively. The L-1-phosphatidylserine transforms into L-1-phosphatidylethanolamine through a phosphatidylserine decarboxylase, o the other hand L-1-phosphatidylglycerol-phosphate gets transformed into a L-1-phosphatidyl-glycerol through a phosphatidylglycerophosphatase. These 2 products combines produce a cardiolipin and a ethanolamine. The L-1 phosphatidyl-glycerol can also interact with cardiolipin synthase resulting in a glycerol and a cardiolipin.

References:
PMID 26443744